Galactolipids metabolism in an organism or community that the file does not name
Subsystem of iJN678_acetate_mutant (SBGlab/PROMICON), a genome-scale metabolic model of an organism or community that the file does not name. It holds 23 reactions and 2 genes.
The model file names no subsystems; reactions are grouped by the subsystem or pathway that their identifiers have in BiGG, VMH, KEGG or MetaCyc, so a group may be only a fragment of its pathway.

1. UDPgalactose 1,2-diacylglycerol 3-beta-D-galactosyltransferase (n-C16 0)
   UDPgalactose + 1,2-Diacyl-sn-glycerol (dihexadecanoyl, n-C16:0) -> H+ + 1,2-Diacyl-3-beta-D-galactosyl-sn-glycerol (n-C16) + UDP  (cytosol)
   Genes: SGL_RS09310

2. Digalactosyldiacylglycerol synthase (n-C16 0)
   UDPgalactose + 1,2-Diacyl-3-beta-D-galactosyl-sn-glycerol (n-C16) -> Digalactosyl-diacylglycerol(n-C16) + UDP  (cytosol)
   Genes: SGL_RS09310

3. UDPgalactose 1,2-diacylglycerol 3-beta-D-galactosyltransferase (n-C16 1)
   UDPgalactose + 1,2-Diacyl-sn-glycerol (dihexadec-9-enoyl, n-C16:1) -> H+ + UDP + 1,2-Diacyl-3-beta-D-galactosyl-sn-glycerol (n-C16 1)  (cytosol)
   Genes: SGL_RS09310

4. Digalactosyldiacylglycerol synthase (n-C16 1)
   UDPgalactose + 1,2-Diacyl-3-beta-D-galactosyl-sn-glycerol (n-C16 1) -> Digalactosyl-diacylglycerol(n-C16 1) + UDP  (cytosol)
   Genes: SGL_RS09310

5. UDPgalactose 1,2-diacylglycerol 3-beta-D-galactosyltransferase (n-C18 0)
   UDPgalactose + 1,2-Diacyl-sn-glycerol (dioctadecanoyl, n-C18:0) -> H+ + 1,2-Diacyl-3-beta-D-galactosyl-sn-glycerol (n-C18 0) + UDP  (cytosol)
   Genes: SGL_RS09310

6. Digalactosyldiacylglycerol synthase (n-C18 0)
   1,2-Diacyl-3-beta-D-galactosyl-sn-glycerol (n-C18 0) + UDPgalactose -> Digalactosyl-diacylglycerol(n-C18 0) + UDP  (cytosol)
   Genes: SGL_RS09310

7. UDPgalactose 1,2-diacylglycerol 3-beta-D-galactosyltransferase (n-C18 1)
   UDPgalactose + 1,2-Diacyl-sn-glycerol (dioctadec-11-enoyl, n-C18:1) -> H+ + 1,2-Diacyl-3-beta-D-galactosyl-sn-glycerol (n-C18 1) + UDP  (cytosol)
   Genes: SGL_RS09310

8. Digalactosyldiacylglycerol synthase (n-C18 1)
   1,2-Diacyl-3-beta-D-galactosyl-sn-glycerol (n-C18 1) + UDPgalactose -> Digalactosyl-diacylglycerol(n-C18 1) + UDP  (cytosol)
   Genes: SGL_RS09310

9. Phosphatidate phosphatase (n-C18 1)
   H2O + 1,2-dioctadec-9-enoyl-sn-glycerol 3-phosphate -> Phosphate + 1,2-Diacyl-sn-glycerol (dioctadec-9-enoyl, n-C18 1)  (cytosol)
   Genes: SGL_RS14980

10. UDPgalactose 1,2-diacylglycerol 3-beta-D-galactosyltransferase (n-C18 1)
   UDPgalactose + 1,2-Diacyl-sn-glycerol (dioctadec-9-enoyl, n-C18 1) -> H+ + 1,2-Diacyl-3-beta-D-galactosyl-sn-glycerol (n-C18 1) + UDP  (cytosol)
   Genes: SGL_RS09310

11. Digalactosyldiacylglycerol synthase (n-C18 1)
   1,2-Diacyl-3-beta-D-galactosyl-sn-glycerol (n-C18 1) + UDPgalactose -> Digalactosyl-diacylglycerol(n-C18 1) + UDP  (cytosol)
   Genes: SGL_RS09310

12. Phosphatidate phosphatase (n-C18 2)
   H2O + 1,2-dioctadec-9-12-dienoyl-sn-glycerol 3-phosphate -> Phosphate + 1,2-Diacyl-sn-glycerol (dioctadec-9-12-dienoyl, n-C18 2)  (cytosol)
   Genes: SGL_RS14980

13. UDPgalactose 1,2-diacylglycerol 3-beta-D-galactosyltransferase (n-C18 2)
   UDPgalactose + 1,2-Diacyl-sn-glycerol (dioctadec-9-12-dienoyl, n-C18 2) -> H+ + 1,2-Diacyl-3-beta-D-galactosyl-sn-glycerol (n-C18 2) + UDP  (cytosol)
   Genes: SGL_RS09310

14. Digalactosyldiacylglycerol synthase (n-C18 2)
   1,2-Diacyl-3-beta-D-galactosyl-sn-glycerol (n-C18 2) + UDPgalactose -> Digalactosyl-diacylglycerol(n-C18 2) + UDP  (cytosol)
   Genes: SGL_RS09310

15. Phosphatidate phosphatase (n-C18 3)
   H2O + 1,2-dioctadec-6-9-12-trienoyl-sn-glycerol 3-phosphate -> Phosphate + 1,2-Diacyl-sn-glycerol (dioctadec-6-9-12-trienoyl, n-C18 3)  (cytosol)
   Genes: SGL_RS14980

16. UDPgalactose 1,2-diacylglycerol 3-beta-D-galactosyltransferase (n-C18 3)
   UDPgalactose + 1,2-Diacyl-sn-glycerol (dioctadec-6-9-12-trienoyl, n-C18 3) -> H+ + 1,2-Diacyl-3-beta-D-galactosyl-sn-glycerol (n-C18 3) + UDP  (cytosol)
   Genes: SGL_RS09310

17. Digalactosyldiacylglycerol synthase (n-C18 3)
   1,2-Diacyl-3-beta-D-galactosyl-sn-glycerol (n-C18 3) + UDPgalactose -> Digalactosyl-diacylglycerol(n-C18 3) + UDP  (cytosol)
   Genes: SGL_RS09310

18. Phosphatidate phosphatase (n-C18 3)
   H2O + 1,2-dioctadec-9-12-15-trienoyl-sn-glycerol 3-phosphate -> Phosphate + 1,2-Diacyl-sn-glycerol (dioctadec-9-12-15-trienoyl, n-C18 3)  (cytosol)
   Genes: SGL_RS14980

19. UDPgalactose 1,2-diacylglycerol 3-beta-D-galactosyltransferase (n-C18 3)
   UDPgalactose + 1,2-Diacyl-sn-glycerol (dioctadec-9-12-15-trienoyl, n-C18 3) -> H+ + 1,2-Diacyl-3-beta-D-galactosyl-sn-glycerol (n-C18 3) + UDP  (cytosol)
   Genes: SGL_RS09310

20. Digalactosyldiacylglycerol synthase (n-C18 3)
   1,2-Diacyl-3-beta-D-galactosyl-sn-glycerol (n-C18 3) + UDPgalactose -> Digalactosyl-diacylglycerol(n-C18 3) + UDP  (cytosol)
   Genes: SGL_RS09310

21. Phosphatidate phosphatase (n-C18 4)
   H2O + 1,2-dioctadec-6-9-12-15-tetraenoyl-sn-glycerol 3-phosphate -> Phosphate + 1,2-Diacyl-sn-glycerol (dioctadec-6-9-12-15-tetraenoyl, n-C18 4)  (cytosol)
   Genes: SGL_RS14980

22. UDPgalactose 1,2-diacylglycerol 3-beta-D-galactosyltransferase (n-C18 4)
   UDPgalactose + 1,2-Diacyl-sn-glycerol (dioctadec-6-9-12-15-tetraenoyl, n-C18 4) -> H+ + 1,2-Diacyl-3-beta-D-galactosyl-sn-glycerol (n-C18 4) + UDP  (cytosol)
   Genes: SGL_RS09310

23. Digalactosyldiacylglycerol synthase (n-C18 4)
   1,2-Diacyl-3-beta-D-galactosyl-sn-glycerol (n-C18 4) + UDPgalactose -> Digalactosyl-diacylglycerol(n-C18 4) + UDP  (cytosol)
   Genes: SGL_RS09310